Pathway: Fatty acid degradation - Bacillus sp. OxB-1
KEGG pathway baco00071
Organism: Bacillus sp. OxB-1 (Prokaryotes > Bacteria > Bacilli > Bacillus)
The steps and any description are KEGG's general ones. This genome's genes are matched to them by orthology.
Class: Metabolism > Lipid metabolism

beta-Oxidation (module M00087, complete in this genome):
1. Palmitoyl-CoA => trans-Hexadec-2-enoyl-CoA. Palmitoyl-CoA + FAD <=> trans-Hexadec-2-enoyl-CoA + FADH2 (R01279, EC 1.3.8.7). Catalysed by acyl-CoA dehydrogenase: OXB_1250.
2. trans-Hexadec-2-enoyl-CoA <=> (S)-3-Hydroxyhexadecanoyl-CoA. (S)-3-Hydroxyhexadecanoyl-CoA <=> trans-Hexadec-2-enoyl-CoA + H2O (R04738, EC 4.2.1.17). Catalysed by enoyl-CoA hydratase: OXB_1198; enoyl-CoA hydratase: OXB_0596, OXB_3205.
3. (S)-3-Hydroxyhexadecanoyl-CoA <=> 3-Oxopalmitoyl-CoA. (S)-3-Hydroxyhexadecanoyl-CoA + NAD+ <=> 3-Oxopalmitoyl-CoA + NADH + H+ (R04737, EC 1.1.1.35). Catalysed by 3-hydroxyacyl-CoA dehydrogenase: OXB_0082.
4. 3-Oxopalmitoyl-CoA <=> Tetradecanoyl-CoA + Acetyl-CoA. Tetradecanoyl-CoA + Acetyl-CoA <=> CoA + 3-Oxopalmitoyl-CoA (R03991, EC 2.3.1.16). Catalysed by acetyl-CoA acyltransferase: OXB_0081, OXB_1248.
5. Tetradecanoyl-CoA => trans-Tetradec-2-enoyl-CoA. Tetradecanoyl-CoA + FAD <=> trans-Tetradec-2-enoyl-CoA + FADH2 (R03990, EC 1.3.8.7). Catalysed by acyl-CoA dehydrogenase: OXB_1250.
6. trans-Tetradec-2-enoyl-CoA <=> (S)-3-Hydroxytetradecanoyl-CoA. (S)-3-Hydroxytetradecanoyl-CoA <=> trans-Tetradec-2-enoyl-CoA + H2O (R04740, EC 4.2.1.17). Catalysed by enoyl-CoA hydratase: OXB_1198; enoyl-CoA hydratase: OXB_0596, OXB_3205.
7. (S)-3-Hydroxytetradecanoyl-CoA <=> 3-Oxotetradecanoyl-CoA. (S)-3-Hydroxytetradecanoyl-CoA + NAD+ <=> 3-Oxotetradecanoyl-CoA + NADH (R04739, EC 1.1.1.35). Catalysed by 3-hydroxyacyl-CoA dehydrogenase: OXB_0082.
8. 3-Oxotetradecanoyl-CoA <=> Lauroyl-CoA + Acetyl-CoA. Lauroyl-CoA + Acetyl-CoA <=> CoA + 3-Oxotetradecanoyl-CoA (R03858, EC 2.3.1.16). Catalysed by acetyl-CoA acyltransferase: OXB_0081, OXB_1248.
9. Lauroyl-CoA => 2-trans-Dodecenoyl-CoA. Lauroyl-CoA + FAD <=> 2-trans-Dodecenoyl-CoA + FADH2 (R03857, EC 1.3.8.7). Catalysed by acyl-CoA dehydrogenase: OXB_1250.
10. 2-trans-Dodecenoyl-CoA <=> (S)-3-Hydroxydodecanoyl-CoA. (S)-3-Hydroxydodecanoyl-CoA <=> 2-trans-Dodecenoyl-CoA + H2O (R04170, EC 4.2.1.17). Catalysed by enoyl-CoA hydratase: OXB_1198; enoyl-CoA hydratase: OXB_0596, OXB_3205.
11. (S)-3-Hydroxydodecanoyl-CoA <=> 3-Oxododecanoyl-CoA. (S)-3-Hydroxydodecanoyl-CoA + NAD+ <=> 3-Oxododecanoyl-CoA + NADH + H+ (R04741, EC 1.1.1.35). Catalysed by 3-hydroxyacyl-CoA dehydrogenase: OXB_0082.
12. 3-Oxododecanoyl-CoA <=> Decanoyl-CoA + Acetyl-CoA. Decanoyl-CoA + Acetyl-CoA <=> CoA + 3-Oxododecanoyl-CoA (R04742, EC 2.3.1.16). Catalysed by acetyl-CoA acyltransferase: OXB_0081, OXB_1248.
13. Decanoyl-CoA => trans-Dec-2-enoyl-CoA. Decanoyl-CoA + FAD <=> trans-Dec-2-enoyl-CoA + FADH2 (R04754, EC 1.3.8.7). Catalysed by acyl-CoA dehydrogenase: OXB_1250.
14. trans-Dec-2-enoyl-CoA <=> (S)-Hydroxydecanoyl-CoA. (S)-Hydroxydecanoyl-CoA <=> trans-Dec-2-enoyl-CoA + H2O (R04744, EC 4.2.1.17). Catalysed by enoyl-CoA hydratase: OXB_1198; enoyl-CoA hydratase: OXB_0596, OXB_3205.
15. (S)-Hydroxydecanoyl-CoA <=> 3-Oxodecanoyl-CoA. (S)-Hydroxydecanoyl-CoA + NAD+ <=> 3-Oxodecanoyl-CoA + NADH + H+ (R04743, EC 1.1.1.35). Catalysed by 3-hydroxyacyl-CoA dehydrogenase: OXB_0082.
16. 3-Oxodecanoyl-CoA <=> Octanoyl-CoA + Acetyl-CoA. Octanoyl-CoA + Acetyl-CoA <=> CoA + 3-Oxodecanoyl-CoA (R03778, EC 2.3.1.16). Catalysed by acetyl-CoA acyltransferase: OXB_0081, OXB_1248.
17. Octanoyl-CoA => trans-Oct-2-enoyl-CoA. Octanoyl-CoA + FAD <=> trans-Oct-2-enoyl-CoA + FADH2 (R03777, EC 1.3.8.7). Catalysed by acyl-CoA dehydrogenase: OXB_1250.
18. trans-Oct-2-enoyl-CoA <=> (S)-3-Hydroxyoctanoyl-CoA. (S)-3-Hydroxyoctanoyl-CoA <=> trans-Oct-2-enoyl-CoA + H2O (R04746, EC 4.2.1.17). Catalysed by enoyl-CoA hydratase: OXB_1198; enoyl-CoA hydratase: OXB_0596, OXB_3205.
19. (S)-3-Hydroxyoctanoyl-CoA <=> 3-Oxooctanoyl-CoA. (S)-3-Hydroxyoctanoyl-CoA + NAD+ <=> 3-Oxooctanoyl-CoA + NADH + H+ (R04745, EC 1.1.1.35). Catalysed by 3-hydroxyacyl-CoA dehydrogenase: OXB_0082.
20. 3-Oxooctanoyl-CoA <=> Hexanoyl-CoA + Acetyl-CoA. Hexanoyl-CoA + Acetyl-CoA <=> CoA + 3-Oxooctanoyl-CoA (R04747, EC 2.3.1.16). Catalysed by acetyl-CoA acyltransferase: OXB_0081, OXB_1248.
21. Hexanoyl-CoA => trans-Hex-2-enoyl-CoA. Hexanoyl-CoA + FAD <=> trans-Hex-2-enoyl-CoA + FADH2 (R04751, EC 1.3.8.1, 1.3.8.7). Catalysed by butyryl-CoA dehydrogenase: OXB_1403; acyl-CoA dehydrogenase: OXB_1250.
22. trans-Hex-2-enoyl-CoA <=> (S)-Hydroxyhexanoyl-CoA. (S)-Hydroxyhexanoyl-CoA <=> trans-Hex-2-enoyl-CoA + H2O (R04749, EC 4.2.1.17). Catalysed by enoyl-CoA hydratase: OXB_1198.
23. (S)-Hydroxyhexanoyl-CoA <=> 3-Oxohexanoyl-CoA. (S)-Hydroxyhexanoyl-CoA + NAD+ <=> 3-Oxohexanoyl-CoA + NADH + H+ (R04748, EC 1.1.1.35). Catalysed by 3-hydroxyacyl-CoA dehydrogenase: OXB_0082.
24. 3-Oxohexanoyl-CoA <=> Butanoyl-CoA + Acetyl-CoA. Acetyl-CoA + Butanoyl-CoA <=> CoA + 3-Oxohexanoyl-CoA (R01177, EC 2.3.1.16, 2.3.1.9). Catalysed by acetyl-CoA C-acetyltransferase: OXB_0597, OXB_1400, OXB_2146, OXB_2681; acetyl-CoA acyltransferase: OXB_0081, OXB_1248.
25. Butanoyl-CoA => Crotonoyl-CoA. Butanoyl-CoA + FAD <=> FADH2 + Crotonoyl-CoA (R01175, EC 1.3.8.1, 1.3.8.7). Catalysed by butyryl-CoA dehydrogenase: OXB_1403; acyl-CoA dehydrogenase: OXB_1250.
26. Crotonoyl-CoA <=> (S)-3-Hydroxybutanoyl-CoA. (S)-3-Hydroxybutanoyl-CoA <=> Crotonoyl-CoA + H2O (R03026, EC 4.2.1.17). Catalysed by enoyl-CoA hydratase: OXB_1198; enoyl-CoA hydratase: OXB_0596, OXB_3205.
27. (S)-3-Hydroxybutanoyl-CoA <=> Acetoacetyl-CoA. (S)-3-Hydroxybutanoyl-CoA + NAD+ <=> Acetoacetyl-CoA + NADH + H+ (R01975, EC 1.1.1.35). Catalysed by 3-hydroxyacyl-CoA dehydrogenase: OXB_0082.
28. Acetoacetyl-CoA <=> Acetyl-CoA. 2 Acetyl-CoA <=> CoA + Acetoacetyl-CoA (R00238, EC 2.3.1.16, 2.3.1.9). Catalysed by acetyl-CoA C-acetyltransferase: OXB_0597, OXB_1400, OXB_2146, OXB_2681; acetyl-CoA acyltransferase: OXB_0081, OXB_1248.

Further reactions:
- Hexadecanoic acid <=> Palmitoyl-CoA. ATP + Hexadecanoic acid + CoA <=> AMP + Palmitoyl-CoA + Diphosphate (R01280, EC 6.2.1.3). Catalysed by long-chain-fatty-acid---CoA ligase: OXB_0284, OXB_0598, OXB_0602, OXB_1672, OXB_3207.
- Primary alcohol <=> Aldehyde. Primary alcohol + NAD+ <=> Aldehyde + NADH + H+ (R00623, EC 1.1.1.1). Catalysed by S-(hydroxymethyl)glutathione dehydrogenase / alcohol dehydrogenase: OXB_0569; alcohol dehydrogenase, propanol-preferring: OXB_2387.
- Aldehyde <=> Fatty acid. Aldehyde + NAD+ + H2O <=> Fatty acid + NADH + H+ (R00631, EC 1.2.1.3). Catalysed by aldehyde dehydrogenase (NAD+): OXB_0397, OXB_0451, OXB_0591, OXB_1200, OXB_1856, OXB_3173, OXB_3335, OXB_3499.

Modules complete in this genome:
- beta-Oxidation, acyl-CoA synthesis (M00086)
- beta-Oxidation (M00087)
